One subsystem of Saccharomyces cerevisiae--839.6428285154577-971.6627611556756 (SandraCastilloPriego/CarveFungi), a genome-scale metabolic model of Saccharomyces cerevisiae: 8 reactions and 14 genes.
The model file names no subsystems; reactions are grouped by the subsystem or pathway that their identifiers have in BiGG, VMH, KEGG or MetaCyc, so a group may be only a fragment of its pathway.

1. NADH:ferricytochrome-b5 oxidoreductase (1.6.2.2)
   2 ferricytochrome b5 + NADH(2-) <=> 2 ferrocytochrome b5 + H+ + NAD(1-)  (cytosol)
   Genes: NP_013581.1

2. NADH:ferricytochrome-b5 oxidoreductase (1.6.2.2)
   2 ferricytochrome b5 + NADH(2-) <=> 2 ferrocytochrome b5 + H+ + NAD(1-)  (mitochondrion)
   Genes: NP_012772.1 or NP_013623.1

3. ATP:D-glucosamine 6-phosphotransferase (2.7.1.1|2.7.1.8)
   ATP(4-) + D-glucosamine(1+) => ADP(3-) + alpha-D-glucosamine 6-phosphate + H+  (cytosol)
   Genes: NP_011261.1 or NP_010804.3 or NP_116711.3 or NP_009890.1

4. acetyl-CoA:D-glucosamine-6-phosphate N-acetyltransferase (2.3.1.4)
   acetyl-CoA(4-) + alpha-D-glucosamine 6-phosphate <=> N-acetyl-D-glucosamine 6-phosphate + coenzyme A(4-) + H+  (cytosol)
   Genes: NP_116637.1

5. N-Acetyl-D-glucosamine 1-phosphate 1.6-phosphomutase (5.4.2.3)
   N-acetyl-D-glucosamine 6-phosphate <=> N-acetyl-alpha-D-glucosamine 1-phosphate(2-)  (cytosol)
   Genes: NP_010856.1

6. UTP:N-acetyl-D-glucosamine-1-phosphate uridylyltransferase (2.7.7.23)
   N-acetyl-alpha-D-glucosamine 1-phosphate(2-) + H+ + UTP(4-) => diphosphate(3-) + UDP-N-acetyl-alpha-D-glucosamine(2-)  (cytosol)
   Genes: NP_010180.1

7. UDP-N-acetyl-D-glucosamine:chitin 4-beta-N-acetylglucosaminyl-transferase (2.4.1.16)
   UDP-N-acetyl-alpha-D-glucosamine(2-) => Chitin monomer + H+ + UDP(3-)  (cytosol)
   Genes: NP_009579.1 or NP_014207.2

8. Chitin amidohydrolase (3.5.1.41)
   Chitin monomer + water => acetate + chitosan + H+  (cytosol)
   Genes: NP_013411.1 or NP_013410.1

Subsystem: Amino sugar and nucleotide sugar metabolism